One subsystem of salmonella.xml.me (danielhyduke/cobrapy), a genome-scale metabolic model of Salmonella enterica subsp. enterica serovar Typhimurium str. LT2: 84 reactions and 46 genes.

1. enterobacterial common antigen transferase flippase cytoplasm to periplasm
   Undecaprenyl-diphospho-N-acetylglucosamine-N-acetylmannosaminuronate-N-acetamido-4-6-dideoxy-D-galactose [cytoplasm] => Undecaprenyl-diphospho-N-acetylglucosamine-N-acetylmannosaminuronate-N-acetamido-4-6-dideoxy-D-galactose [periplasm]
   Genes: wzxE

2. enterobacterial common antigen polymerase periplasm
   2 Undecaprenyl-diphospho-N-acetylglucosamine-N-acetylmannosaminuronate-N-acetamido-4-6-dideoxy-D-galactose => enterobacterial-common-antigen-x2-undecaprenyl-diphosphate + Undecaprenyl-diphosphate + H  (periplasm)
   Genes: wecF and wzzE

3. enterobacterial common antigen polymerase periplasm
   enterobacterial-common-antigen-x2-undecaprenyl-diphosphate + Undecaprenyl-diphospho-N-acetylglucosamine-N-acetylmannosaminuronate-N-acetamido-4-6-dideoxy-D-galactose => H + enterobacterial-common-antigen-x3-undecaprenyl-diphosphate + Undecaprenyl-diphosphate  (periplasm)
   Genes: wecF and wzzE

4. enterobacterial common antigen polymerase periplasm
   Undecaprenyl-diphospho-N-acetylglucosamine-N-acetylmannosaminuronate-N-acetamido-4-6-dideoxy-D-galactose + enterobacterial-common-antigen-x3-undecaprenyl-diphosphate => Undecaprenyl-diphosphate + H + enterobacterial-common-antigen-x4-undecaprenyl-diphosphate  (periplasm)
   Genes: wecF and wzzE

5. enterobacterial common antigen x4 O antigen ligase periplasm
   enterobacterial-common-antigen-x4-undecaprenyl-diphosphate + core-oligosaccharide-lipid-A => enterobacterial-common-antigen-x4-core-oligosaccharide-lipid-A + Undecaprenyl-diphosphate + H  (periplasm)
   Genes: rfaL

6. enterobacterial common antigen x4 core oligosaccharide lipid A transport periplasm to extracellular
   enterobacterial-common-antigen-x4-core-oligosaccharide-lipid-A [periplasm] => enterobacterial-common-antigen-x4-core-oligosaccharide-lipid-A [extracellular]

7. 3 deoxy D manno octulosonic acid 8 phosphate synthase, EC 2.5.1.55
   Phosphoenolpyruvate + H2O + D-Arabinose-5-phosphate => 3-Deoxy-D-manno-octulosonate-8-phosphate + Phosphate  (cytoplasm)
   Genes: kdsA

8. 3 deoxy manno octulosonate 8 phosphatase, EC 3.1.3.45
   3-Deoxy-D-manno-octulosonate-8-phosphate + H2O => Phosphate + 3-Deoxy-D-manno-2-octulosonate  (cytoplasm)
   Genes: yrbI

9. 3 deoxy manno octulosonate cytidylyltransferase, EC 2.7.7.38
   3-Deoxy-D-manno-2-octulosonate + CTP => Diphosphate + CMP-3-deoxy-D-manno-octulosonate  (cytoplasm)
   Genes: kdsB

10. 3 deoxy D manno octulosonic acid transferase, EC 2.4.99.12
   CMP-3-deoxy-D-manno-octulosonate + 2-3-2-3-Tetrakis-beta-hydroxymyristoyl-D-glucosaminyl-1-6-beta-D-glucosamine-1-4-bisphosphate => CMP + H + KDO-lipid-IV-A  (cytoplasm)
   Genes: kdtA

11. 3 deoxy D manno octulosonic acid transferase, EC 2.4.99.13
   CMP-3-deoxy-D-manno-octulosonate + KDO-lipid-IV-A => CMP + KDO-2-lipid-IV-A + H  (cytoplasm)
   Genes: kdtA

12. Endotoxin Synthesis lauroyl transferase, EC 2.3.1.241
   KDO-2-lipid-IV-A + Dodecanoyl-ACP-n-C120ACP => acyl-carrier-protein + KDO-2-lipid-IV-A-with-laurate  (cytoplasm)
   Genes: htrB

13. UDP N acetylglucosamine acyltransferase, EC 2.3.1.129
   UDP-N-acetyl-D-glucosamine + R-3-Hydroxytetradecanoyl-acyl-carrier-protein <=> acyl-carrier-protein + UDP-3-O-3-hydroxytetradecanoyl-N-acetylglucosamine  (cytoplasm)
   Genes: lpxA

14. UDP 3 O acetylglucosamine deacetylase, EC 3.5.1.108
   H2O + UDP-3-O-3-hydroxytetradecanoyl-N-acetylglucosamine => Acetate + UDP-3-O-3-hydroxytetradecanoyl-D-glucosamine  (cytoplasm)
   Genes: lpxC

15. UDP 3 O 3 hydroxymyristoyl glucosamine acyltransferase, EC 2.3.1.191
   UDP-3-O-3-hydroxytetradecanoyl-D-glucosamine + R-3-Hydroxytetradecanoyl-acyl-carrier-protein => UDP-2-3-bis-3-hydroxytetradecanoyl-glucosamine + acyl-carrier-protein + H  (cytoplasm)
   Genes: lpxD

16. Lipid A disaccaride synthase, EC 2.4.1.182
   2-3-Bis-3-hydroxytetradecanoyl-beta-D-glucosaminyl-1-phosphate + UDP-2-3-bis-3-hydroxytetradecanoyl-glucosamine => UDP + Lipid-A-Disaccharide + H  (cytoplasm)
   Genes: lpxB

17. Tetraacyldisaccharide 4 kinase, EC 2.7.1.130
   Lipid-A-Disaccharide + ATP => ADP + 2-3-2-3-Tetrakis-beta-hydroxymyristoyl-D-glucosaminyl-1-6-beta-D-glucosamine-1-4-bisphosphate + H  (cytoplasm)
   Genes: lpxK

18. UDP sugar hydrolase, EC 3.6.1.54
   UDP-2-3-bis-3-hydroxytetradecanoyl-glucosamine + H2O => UMP + 2-3-Bis-3-hydroxytetradecanoyl-beta-D-glucosaminyl-1-phosphate + 2 H  (cytoplasm)
   Genes: lpxH

19. Endotoxin Synthesis myristoyl transferase, EC 2.3.1.243
   KDO-2-lipid-IV-A-with-laurate + Myristoyl-ACP-n-C140ACP => acyl-carrier-protein + KDO-2-lipid-A  (cytoplasm)
   Genes: msbB

20. heptosyltransferase I LPS core synthesis, EC 2.4
   KDO-2-lipid-A + ADP-L-glycero-D-manno-heptose => ADP + heptosyl-kdo2-lipidA + H  (cytoplasm)
   Genes: rfaC

21. heptosyltransferase II LPS core synthesis, EC 2
   heptosyl-kdo2-lipidA + ADP-L-glycero-D-manno-heptose => heptosyl-heptosyl-kdo2-lipidA + H + ADP  (cytoplasm)
   Genes: rfaF

22. LPS heptose kinase I LPS core synthesis
   heptosyl-heptosyl-kdo2-lipidA + ATP => phospho-heptosyl-heptosyl-kdo2-lipidA + ADP + H  (cytoplasm)
   Genes: rfaP

23. heptosyltransferase III LPS core synthesis
   phospho-heptosyl-heptosyl-kdo2-lipidA + ADP-L-glycero-D-manno-heptose => ADP + H + heptosyl-phospho-heptosyl-heptosyl-kdo2-lipidA  (cytoplasm)
   Genes: rfaQ

24. LPS heptose kinase II LPS core synthesis
   heptosyl-phospho-heptosyl-heptosyl-kdo2-lipidA + ATP => ADP + H + phospho-heptosyl-phospho-heptosyl-heptosyl-kdo2-lipidA  (cytoplasm)
   Genes: rfaY

25. 3 deoxy D manno octulosonic acid transferase III LPS core biosynthesis
   phospho-heptosyl-phospho-heptosyl-heptosyl-kdo2-lipidA + CMP-3-deoxy-D-manno-octulosonate => H + kdo-phospho-heptosyl-phospho-heptosyl-heptosyl-kdo2-lipidA + CMP  (cytoplasm)
   Genes: rfaZ

26. rhamnosyltransferase I LPS core biosynthesis
   dTDP-L-rhamnose + kdo-phospho-heptosyl-phospho-heptosyl-heptosyl-kdo2-lipidA => inner-core-oligosaccharide-lipid-A-E-coli + dTDP + H  (cytoplasm)
   Genes: yibR

27. glucosyltransferase I LPS core synthesis
   inner-core-oligosaccharide-lipid-A-E-coli + UDPglucose => UDP + H + glucosyl-inner-core-oligosaccharide-lipid-A  (cytoplasm)
   Genes: rfaG

28. galactosyltransferase I LPS core synthesis
   UDPglucose + glucosyl-inner-core-oligosaccharide-lipid-A => H + galactosyl-glucosyl-inner-core-oligosaccharide-lipid-A + UDP  (cytoplasm)
   Genes: rfaB

29. glucosyltransferase II LPS core synthesis
   UDPglucose + galactosyl-glucosyl-inner-core-oligosaccharide-lipid-A => UDP + glucosyl-galactosyl-glucosyl-inner-core-oligosaccharide-lipid-A + H  (cytoplasm)
   Genes: rfaI

30. glucosyltransferase III LPS core synthesis
   UDPglucose + glucosyl-galactosyl-glucosyl-inner-core-oligosaccharide-lipid-A => UDP + H + glucosyl-glucosyl-galactosyl-glucosyl-inner-core-oligosaccharide-lipid-A  (cytoplasm)
   Genes: rfaJ

31. heptosyltransferase IV LPS core synthesis, EC 2.4.1.56
   glucosyl-glucosyl-galactosyl-glucosyl-inner-core-oligosaccharide-lipid-A + ADP-L-glycero-D-manno-heptose => core-oligosaccharide-lipid-A + H + ADP  (cytoplasm)
   Genes: rfaK

32. core oligosaccharide lipid A transport via ABC system periplasm
   core-oligosaccharide-lipid-A [cytoplasm] + ATP [cytoplasm] + H2O [cytoplasm] => ADP [cytoplasm] + core-oligosaccharide-lipid-A [periplasm] + H [cytoplasm] + Phosphate [cytoplasm]
   Genes: msbA

33. core oligosaccharide lipid A transport via vector periplasm to extracellular
   core-oligosaccharide-lipid-A [periplasm] => core-oligosaccharide-lipid-A [extracellular]

34. core oligosaccharide lipid Ahexadecanoate transferase n C160  extracellular membrane
   H + Hexadecanoate-n-C160 + core-oligosaccharide-lipid-A => hepta-acylated-core-oligosaccharide-lipid-A-E-coli + H2O  (extracellular)
   Genes: pagP

35. 4 amino 4 deoxy L arabinotransferase LPS lipid A modification periplasmic face of membrane
   undecaprenyl-phosphate-4-amino-4-deoxy-L-arabinose + core-oligosaccharide-lipid-A => 4-Amino-4-deoxy-L-arabinose-modified-core-oligosaccharide-lipid-A + Undecaprenyl-phosphate  (periplasm)
   Genes: pqaB

36. arabinose modified core oligosaccharide lipid A transport via vector periplasm to extracellular
   4-Amino-4-deoxy-L-arabinose-modified-core-oligosaccharide-lipid-A [periplasm] => 4-Amino-4-deoxy-L-arabinose-modified-core-oligosaccharide-lipid-A [extracellular]

37. undecaprenyl phosphate transport cytoplasm to periplasm
   Undecaprenyl-phosphate [periplasm] => Undecaprenyl-phosphate [cytoplasm]

38. undecaprenyl phosphate L Ara4FN transferase
   Undecaprenyl-phosphate + uridine-5--diphospho-beta-4-deoxy-4-formamido-L-arabinose => undecaprenyl-phosphate-4-amino-4-formyl-L-arabinose + UDP  (cytoplasm)
   Genes: pmrF

39. undecaprenyl phosphate L Ara4FN formylase
   undecaprenyl-phosphate-4-amino-4-formyl-L-arabinose + H2O => Formate + undecaprenyl-phosphate-4-amino-4-deoxy-L-arabinose  (cytoplasm)

40. transport cytoplasm to periplasm
   undecaprenyl-phosphate-4-amino-4-deoxy-L-arabinose [cytoplasm] => undecaprenyl-phosphate-4-amino-4-deoxy-L-arabinose [periplasm]

41. galactosyltransferase LPS O antigen biosynthesis
   Undecaprenyl-phosphate + UDPgalactose => Undecaprenyl-diphosphate-galactose + UMP  (cytoplasm)
   Genes: rfbP

42. rhamnosyl transferase LPS O antigen biosynthesis
   dTDP-L-rhamnose + Undecaprenyl-diphosphate-galactose => Undecaprenyl-diphosphate-galactose-rhamnose + H + dTDP  (cytoplasm)
   Genes: rfbN

43. mannosyl transferase LPS O antigen biosynthesis
   Undecaprenyl-diphosphate-galactose-rhamnose + GDP-D-mannose => GDP + Undecaprenyl-diphosphate-galactose-rhamnose-mannose + H  (cytoplasm)
   Genes: rfbU

44. abequosyl transferase LPS O antigen biosynthesis
   CDP-abequose + Undecaprenyl-diphosphate-galactose-rhamnose-mannose => CDP + Undecaprenyl-diphosphate-galactose-rhamnose-mannose-abequose + H  (cytoplasm)
   Genes: rfbV

45. Undecaprenyl diphosphate galactose rhamnose mannose abequose flippase cytoplasm to periplasm
   Undecaprenyl-diphosphate-galactose-rhamnose-mannose-abequose [cytoplasm] => Undecaprenyl-diphosphate-galactose-rhamnose-mannose-abequose [periplasm]
   Genes: rfbX

46. O antigen polymerase 1 periplasm
   2 Undecaprenyl-diphosphate-galactose-rhamnose-mannose-abequose => Undecaprenyl-diphosphate-O-antigene-2x + Undecaprenyl-diphosphate + H  (periplasm)
   Genes: rfc

47. O antigen polymerase 2 periplasm
   Undecaprenyl-diphosphate-galactose-rhamnose-mannose-abequose + Undecaprenyl-diphosphate-O-antigene-2x => Undecaprenyl-diphosphate + Undecaprenyl-diphosphate-O-antigene-3x + H  (periplasm)
   Genes: rfc

48. O antigen polymerase 3 periplasm
   Undecaprenyl-diphosphate-O-antigene-3x + Undecaprenyl-diphosphate-galactose-rhamnose-mannose-abequose => Undecaprenyl-diphosphate-O-antigene-4x + H + Undecaprenyl-diphosphate  (periplasm)
   Genes: rfc

49. O antigen polymerase 4 periplasm
   Undecaprenyl-diphosphate-galactose-rhamnose-mannose-abequose + Undecaprenyl-diphosphate-O-antigene-4x => Undecaprenyl-diphosphate-O-antigene-5x + H + Undecaprenyl-diphosphate  (periplasm)
   Genes: rfc

50. O antigen polymerase 5 periplasm
   Undecaprenyl-diphosphate-O-antigene-5x + Undecaprenyl-diphosphate-galactose-rhamnose-mannose-abequose => Undecaprenyl-diphosphate-O-antigene-6x + H + Undecaprenyl-diphosphate  (periplasm)
   Genes: rfc

51. O antigen polymerase 6 periplasm
   Undecaprenyl-diphosphate-galactose-rhamnose-mannose-abequose + Undecaprenyl-diphosphate-O-antigene-6x => Undecaprenyl-diphosphate-O-antigene-7x + Undecaprenyl-diphosphate + H  (periplasm)
   Genes: rfc

52. O antigen polymerase 7 periplasm
   Undecaprenyl-diphosphate-O-antigene-7x + Undecaprenyl-diphosphate-galactose-rhamnose-mannose-abequose => H + Undecaprenyl-diphosphate-O-antigene-8x + Undecaprenyl-diphosphate  (periplasm)
   Genes: rfc

53. O antigen polymerase 8 periplasm
   Undecaprenyl-diphosphate-O-antigene-8x + Undecaprenyl-diphosphate-galactose-rhamnose-mannose-abequose => Undecaprenyl-diphosphate + Undecaprenyl-diphosphate-O-antigene-9x + H  (periplasm)
   Genes: rfc

54. O antigen polymerase 9 periplasm
   Undecaprenyl-diphosphate-O-antigene-9x + Undecaprenyl-diphosphate-galactose-rhamnose-mannose-abequose => H + Undecaprenyl-diphosphate-O-antigene-10x + Undecaprenyl-diphosphate  (periplasm)
   Genes: rfc

55. O antigen polymerase 10 periplasm
   Undecaprenyl-diphosphate-galactose-rhamnose-mannose-abequose + Undecaprenyl-diphosphate-O-antigene-10x => Undecaprenyl-diphosphate + Undecaprenyl-diphosphate-O-antigene-11x + H  (periplasm)
   Genes: rfc

56. O antigen polymerase 11 periplasm
   Undecaprenyl-diphosphate-O-antigene-11x + Undecaprenyl-diphosphate-galactose-rhamnose-mannose-abequose => Undecaprenyl-diphosphate + Undecaprenyl-diphosphate-O-antigene-12x + H  (periplasm)
   Genes: rfc

57. O antigen polymerase 12 periplasm
   Undecaprenyl-diphosphate-galactose-rhamnose-mannose-abequose + Undecaprenyl-diphosphate-O-antigene-12x => Undecaprenyl-diphosphate-O-antigene-13x + Undecaprenyl-diphosphate + H  (periplasm)
   Genes: rfc

58. O antigen polymerase 13 periplasm
   Undecaprenyl-diphosphate-galactose-rhamnose-mannose-abequose + Undecaprenyl-diphosphate-O-antigene-13x => Undecaprenyl-diphosphate + H + Undecaprenyl-diphosphate-O-antigene-14x  (periplasm)
   Genes: rfc

59. O antigen polymerase 14 periplasm
   Undecaprenyl-diphosphate-galactose-rhamnose-mannose-abequose + Undecaprenyl-diphosphate-O-antigene-14x => Undecaprenyl-diphosphate-O-antigene-15x + Undecaprenyl-diphosphate + H  (periplasm)
   Genes: rfc

60. O antigen polymerase 15 periplasm
   Undecaprenyl-diphosphate-galactose-rhamnose-mannose-abequose + Undecaprenyl-diphosphate-O-antigene-15x => Undecaprenyl-diphosphate-O-antigene-16x + H + Undecaprenyl-diphosphate  (periplasm)
   Genes: rfc

61. O antigen polymerase 16 periplasm
   Undecaprenyl-diphosphate-O-antigene-16x + Undecaprenyl-diphosphate-galactose-rhamnose-mannose-abequose => H + Undecaprenyl-diphosphate-O-antigene-17x + Undecaprenyl-diphosphate  (periplasm)
   Genes: rfc

62. O antigen polymerase 17 periplasm
   Undecaprenyl-diphosphate-O-antigene-17x + Undecaprenyl-diphosphate-galactose-rhamnose-mannose-abequose => Undecaprenyl-diphosphate + H + Undecaprenyl-diphosphate-O-antigene-18x  (periplasm)
   Genes: rfc

63. O antigen polymerase 18 periplasm
   Undecaprenyl-diphosphate-O-antigene-18x + Undecaprenyl-diphosphate-galactose-rhamnose-mannose-abequose => Undecaprenyl-diphosphate-O-antigene-19x + H + Undecaprenyl-diphosphate  (periplasm)
   Genes: rfc

64. O antigen polymerase 19 periplasm
   Undecaprenyl-diphosphate-galactose-rhamnose-mannose-abequose + Undecaprenyl-diphosphate-O-antigene-19x => Undecaprenyl-diphosphate + Undecaprenyl-diphosphate-O-antigene-20x + H  (periplasm)
   Genes: rfc

65. O antigen x20 ligase periplasm
   Undecaprenyl-diphosphate-O-antigene-20x + core-oligosaccharide-lipid-A => Undecaprenyl-diphosphate + H + O-antigen-x20-core-oligosaccharide-lipid-A  (periplasm)
   Genes: rfaL

66. O antigen x20 core oligosaccharide lipid A transport periplasm to extracellular
   O-antigen-x20-core-oligosaccharide-lipid-A [periplasm] => O-antigen-x20-core-oligosaccharide-lipid-A [extracellular]

67. lipid A transport via ABC system periplasm
   KDO-2-lipid-A [cytoplasm] + H2O [cytoplasm] + ATP [cytoplasm] => ADP [cytoplasm] + H [cytoplasm] + KDO-2-lipid-A [periplasm] + Phosphate [cytoplasm]
   Genes: msbA

68. lipid A transport via vector periplasm to extracellular
   KDO-2-lipid-A [periplasm] => KDO-2-lipid-A [extracellular]

69. Lipid Ahexadecanoate transferase n C160  extracellular membrane
   H + Hexadecanoate-n-C160 + KDO-2-lipid-A => hepta-acylated-KDO-2-lipid-A + H2O  (extracellular)
   Genes: pagP

70. phosphoethanolamine transferase c C161
   phosphatidylethanolamine-dihexadec-9enoyl-n-C161 + KDO-2-lipid-A => 1-2-Diacyl-sn-glycerol-dihexadec-9-enoyl-n-C161 + phosphoethanolamine-KDO-2-lipid-A  (periplasm)
   Genes: yhjW

71. phosphoethanolamine lipid A transport via vector periplasm to extracellular
   phosphoethanolamine-KDO-2-lipid-A [periplasm] => phosphoethanolamine-KDO-2-lipid-A [extracellular]

72. phosphoethanolamine transferase c C161
   phosphatidylethanolamine-dioctadec-11-enoyl-n-C181 + KDO-2-lipid-A => 1-2-Diacyl-sn-glycerol-dioctadec-11-enoyl-n-C181 + phosphoethanolamine-KDO-2-lipid-A  (periplasm)
   Genes: yhjW

73. Endotoxin Synthesis palmitoleoyl ACP
   cis-hexadec-9-enoyl-acyl-carrier-protein-n-C161 + KDO-2-lipid-IV-A => acyl-carrier-protein + KDO-2-lipid-IV-A-with-palmitoleoyl  (cytoplasm)
   Genes: ddg

74. Endotoxin Synthesis myristoyl transferase
   Myristoyl-ACP-n-C140ACP + KDO-2-lipid-IV-A-with-palmitoleoyl => acyl-carrier-protein + cold-adapted-KDO-2-lipid-A  (cytoplasm)
   Genes: msbB

75. lipid cold A transport via ABC system periplasm
   cold-adapted-KDO-2-lipid-A [cytoplasm] + ATP [cytoplasm] + H2O [cytoplasm] => ADP [cytoplasm] + cold-adapted-KDO-2-lipid-A [periplasm] + H [cytoplasm] + Phosphate [cytoplasm]
   Genes: msbA

76. cold lipid A transport via vector periplasm to extracellular
   cold-adapted-KDO-2-lipid-A [periplasm] => cold-adapted-KDO-2-lipid-A [extracellular]

77. sedoheptulose 7 phosphate isomerase, EC 5.3.1.28
   Sedoheptulose-7-phosphate => D-Glycero-D-manno-heptose-7-phosphate  (cytoplasm)
   Genes: ghmA

78. D glycero D manno heptose 7 phosphate kinase
   D-Glycero-D-manno-heptose-7-phosphate + ATP => D-Glycero-D-manno-heptose-1-7-bisphosphate + ADP + H  (cytoplasm)
   Genes: rfaE

79. D glycero D manno heptose 1 7 bisphosphate phosphatase
   D-Glycero-D-manno-heptose-1-7-bisphosphate + H2O => Phosphate + D-Glycero-D-manno-heptose-1-phosphate  (cytoplasm)
   Genes: yaeD

80. D glycero D manno hepose 1 phosphate adenyltransferase, EC 2.7.7.70
   H + D-Glycero-D-manno-heptose-1-phosphate + ATP => Diphosphate + ADP-D-glycero-D-manno-heptose  (cytoplasm)
   Genes: rfaE

81. ADP D glycero D manno heptose epimerase, EC 5.1.3.20
   ADP-D-glycero-D-manno-heptose => ADP-L-glycero-D-manno-heptose  (cytoplasm)
   Genes: rfaD

82. UDP glucuronate C 4  decarboxylase, EC 1.1.1.305
   Nicotinamide-adenine-dinucleotide + UDP-D-glucuronate => UDP-4-keto-pyranose + CO2 + Nicotinamide-adenine-dinucleotide--reduced  (cytoplasm)
   Genes: yfbG

83. UDP 4  ketopentoseUDP 4 amino 4 deoxy L arabinose aminotransferase, EC 2.6.1.87
   UDP-4-keto-pyranose + L-Glutamate <=> uridine-5--diphospho-beta-4-deoxy-4-amino-L-arabinose + 2-Oxoglutarate  (cytoplasm)
   Genes: yfbE

84. UDP L Ara4N formyltransferase, EC 2.1.2.13
   uridine-5--diphospho-beta-4-deoxy-4-amino-L-arabinose + 10-Formyltetrahydrofolate => 5-6-7-8-Tetrahydrofolate + uridine-5--diphospho-beta-4-deoxy-4-formamido-L-arabinose + H  (cytoplasm)
   Genes: yfbG

Genes: rfaD, msbA, rfaL, wecF, wzzE, wzxE, htrB, msbB, ddg, rfaB, rfaG, rfaI, rfaJ, rfaE, yaeD, rfaP, rfaY, rfaC, rfaF, rfaQ, rfaK, kdsB, yrbI, kdsA, pqaB, lpxB, kdtA, rfaZ, yhjW, yibR, ghmA, lpxK, lpxD, lpxA, yfbG, yfbE, lpxC, pmrF, lpxH, rfbX, rfbP, rfbN, rfbU, rfbV, rfc, pagP

Subsystem: Lipopolysaccharide Biosynthesis Recycling